Transport in an organism or community that the file does not name
Subsystem of carve_LBmedium_gram_Btheta (inestm28/BioinformaticsDissertation2022), a genome-scale metabolic model of an organism or community that the file does not name. It holds 132 reactions and 82 genes.
The model file names no subsystems; reactions are grouped by the subsystem or pathway that their identifiers have in BiGG, VMH, KEGG or MetaCyc, so a group may be only a fragment of its pathway.

- 2-Phosphoglycolate [extracellular space] + H+ [extracellular space] ⇌ 2-Phosphoglycolate [cytosol] + H+ [cytosol]. 2 Phosphoglycolate transport inout via proton symport, no gene assigned.
- 3 AMP [extracellular space] + H+ [extracellular space] → 3 AMP [cytosol] + H+ [cytosol]. 3  AMP transport inout via proton symport, no gene assigned.
- 3 CMP [extracellular space] + H+ [extracellular space] → 3 CMP [cytosol] + H+ [cytosol]. 3  CMP transport in via proton symport, no gene assigned.
- 3 UMP [extracellular space] + H+ [extracellular space] → 3 UMP [cytosol] + H+ [cytosol]. 3  UMP transport in via proton symport, no gene assigned.
- 4-Hydroxy-benzyl alcohol [extracellular space] ⇌ 4-Hydroxy-benzyl alcohol [cytosol]. MNXR68734, no gene assigned.
- Trans 4 Hydroxy L proline [extracellular space] ⇌ Trans 4 Hydroxy L proline [cytosol]. Trans-4-Hydroxy-L-proline transport (transport mechanism unknown - evidence from biolog data), no gene assigned.
- 5-Dehydro-D-gluconate [extracellular space] ⇌ 5-Dehydro-D-gluconate [cytosol]. 5-Dehydro-D-gluconate transport (transport mechanism unknown - evidence from biolog data), no gene assigned.
- N-Acetyl-D-mannosamine [extracellular space] + H+ [extracellular space] → N-Acetyl-D-mannosamine [cytosol] + H+ [cytosol]. N acetyl D mannosamine proton symport, no gene assigned.
- Ala-Gln [extracellular space] + ATP [cytosol] + H2O [cytosol] → ADP [cytosol] + Ala-Gln [cytosol] + H+ [cytosol] + Phosphate [cytosol]. Dipeptide transport via ABC system ala-gln, encoded by WP_008764544.1.
- L-alanylglycine [extracellular space] + ATP [cytosol] + H2O [cytosol] → ADP [cytosol] + L-alanylglycine [cytosol] + H+ [cytosol] + Phosphate [cytosol]. Dipeptide transport via ABC system ala-gly, encoded by WP_008764544.1.
- Ala-His [extracellular space] + ATP [cytosol] + H2O [cytosol] → ADP [cytosol] + Ala-His [cytosol] + H+ [cytosol] + Phosphate [cytosol]. Dipeptide transport via ABC system ala-his, encoded by WP_008764544.1.
- Ala-Leu [extracellular space] + ATP [cytosol] + H2O [cytosol] → ADP [cytosol] + Ala-Leu [cytosol] + H+ [cytosol] + Phosphate [cytosol]. Dipeptide transport via ABC system ala-leu, encoded by WP_008764544.1.
- Ala-L-Thr-L [extracellular space] + ATP [cytosol] + H2O [cytosol] → ADP [cytosol] + Ala-L-Thr-L [cytosol] + H+ [cytosol] + Phosphate [cytosol]. Dipeptide transport via ABC system ala-thr, encoded by WP_008764544.1.
- L-Alanine [extracellular space] + ATP [cytosol] + H2O [cytosol] → ADP [cytosol] + L-Alanine [cytosol] + H+ [cytosol] + Phosphate [cytosol]. L-alanine transport via ABC system, encoded by WP_008764109.1 or WP_011109330.1.
- L-Arabinose [extracellular space] + H+ [extracellular space] → L-Arabinose [cytosol] + H+ [cytosol]. L-arabinose transport via proton symport, encoded by WP_008766062.1.
- Arsenite [cytosol] ⇌ Arsenite [extracellular space]. Arsenite transport via diffusion (extracellular to cytoplasm), no gene assigned.
- L-Aspartate [extracellular space] + ATP [cytosol] + H2O [cytosol] → ADP [cytosol] + L-Aspartate [cytosol] + H+ [cytosol] + Phosphate [cytosol]. L-aspartate transport via ABC system (EC 3.6.3.21), encoded by WP_008764109.1 or WP_008765150.1.
- ATP [cytosol] + Biotin [extracellular space] + H2O [cytosol] → ADP [cytosol] + Biotin [cytosol] + H+ [cytosol] + Phosphate [cytosol]. Biotin ABC transporter, encoded by WP_011107699.1.
- 2 Ferrocytochrome c C42H53FeN8O6S2 [cytosol] + Hydrogen peroxide [periplasm] → 2 Ferricytochrome c C42H52FeN8O6S2 [cytosol] + 2 H2O [periplasm]. Cytochrome c peroxidase, encoded by WP_008767915.1.
- ATP [cytosol] + Cadmium [cytosol] + H2O [cytosol] → ADP [cytosol] + Cadmium [extracellular space] + H+ [cytosol] + Phosphate [cytosol]. Cadmium transport out via ABC system (EC 3.6.3.3, 3.6.3.46), encoded by WP_032840776.1.
- Cadmium [cytosol] + H+ [extracellular space] + Potassium [extracellular space] → Cadmium [extracellular space] + H+ [cytosol] + Potassium [cytosol]. Cadminum transport out via antiport, encoded by WP_008765023.1.
- Potassium [extracellular space] ⇌ Potassium [cytosol]. Potassium transport via uniport (facilitated diffusion), encoded by WP_008760381.1 or WP_011109281.1.
- ATP [cytosol] + Choline [extracellular space] + H2O [cytosol] → ADP [cytosol] + Choline [cytosol] + H+ [cytosol] + Phosphate [cytosol]. Choline transport via ABC system, encoded by WP_008759988.1.
- ATP [cytosol] + Choline sulfate [extracellular space] + H2O [cytosol] → ADP [cytosol] + Choline sulfate [cytosol] + H+ [cytosol] + Phosphate [cytosol]. Choline sulfate transport in via ABC system, encoded by WP_008759988.1.
- CoA [extracellular space] ⇌ CoA [cytosol]. COAt, no gene assigned.
- ATP [cytosol] + L-Carnitine [extracellular space] + H2O [cytosol] → ADP [cytosol] + L-Carnitine [cytosol] + H+ [cytosol] + Phosphate [cytosol]. L-carnitine transport via ABC system, encoded by WP_008759988.1.
- Chromate [cytosol] + H+ [extracellular space] → Chromate [extracellular space] + H+ [cytosol]. Chromate transport out via proton antiport, encoded by WP_008763311.1.
- ATP [cytosol] + L-Cysteine [extracellular space] + H2O [cytosol] → ADP [cytosol] + L-Cysteine [cytosol] + H+ [cytosol] + Phosphate [cytosol]. L-cysteine transport via ABC system (EC 3.6.3.21), encoded by WP_008764109.1 or (WP_008764109.1 and WP_011107201.1).
- Chloride [extracellular space] ⇌ Chloride [cytosol]. Major Facilitator(MFS) TCDB:2.A.1.14.6, encoded by WP_008760864.1.
- D-Alanine [extracellular space] + H+ [extracellular space] → D-Alanine [cytosol] + H+ [cytosol]. D-alanine transport via proton symport, encoded by WP_011109272.1.
- Dihydroxyacetone [extracellular space] ⇌ Dihydroxyacetone [cytosol]. Dihydroxyacetone transport via facilitated diffusion, no gene assigned.
- Ala L asp L [extracellular space] + ATP [cytosol] + H2O [cytosol] → ADP [cytosol] + Ala L asp L [cytosol] + H+ [cytosol] + Phosphate [cytosol]. Dipeptide transport via ABC system  ala asp, encoded by WP_008764544.1.
- ATP [cytosol] + Gly glu L [extracellular space] + H2O [cytosol] → ADP [cytosol] + Gly glu L [cytosol] + H+ [cytosol] + Phosphate [cytosol]. Dipeptide transport via ABC system  gly glu, encoded by WP_008764544.1.
- ATP [cytosol] + H2O [cytosol] + Met L ala L C8H16N2O3S [extracellular space] → ADP [cytosol] + H+ [cytosol] + Met L ala L C8H16N2O3S [cytosol] + Phosphate [cytosol]. Dipeptide transport via ABC system  met ala, encoded by WP_008764544.1.
- ATP [cytosol] + Gly asp L [extracellular space] + H2O [cytosol] → ADP [cytosol] + Gly asp L [cytosol] + H+ [cytosol] + Phosphate [cytosol]. Dipeptide transport via ABC system  gly asp, encoded by WP_008764544.1.
- ATP [cytosol] + Gly pro L C7H12N2O3 [extracellular space] + H2O [cytosol] → ADP [cytosol] + Gly pro L C7H12N2O3 [cytosol] + H+ [cytosol] + Phosphate [cytosol]. Dipeptide transport via ABC system  gly pro L, encoded by WP_008764544.1.
- ATP [cytosol] + Cys Gly [extracellular space] + H2O [cytosol] → ADP [cytosol] + Cys Gly [cytosol] + H+ [cytosol] + Phosphate [cytosol]. Dipeptide transport via ABC system  cgly, encoded by WP_008764544.1.
- Ala L glu L [extracellular space] + ATP [cytosol] + H2O [cytosol] → ADP [cytosol] + Ala L glu L [cytosol] + H+ [cytosol] + Phosphate [cytosol]. Dipeptide transport via ABC system  ala glu, encoded by WP_008764544.1.
- ATP [cytosol] + Gly asn L [extracellular space] + H2O [cytosol] → ADP [cytosol] + Gly asn L [cytosol] + H+ [cytosol] + Phosphate [cytosol]. Dipeptide transport via ABC system  gly asn, encoded by WP_008764544.1.
- 5'-deoxyribose [cytosol] → 5'-deoxyribose [extracellular space]. 5-Deoxy-D-ribose transport by diffusion, no gene assigned.
- 5-Methylthio-5-deoxy-D-ribulose 1-phosphate [cytosol] → 5-Methylthio-5-deoxy-D-ribulose 1-phosphate [extracellular space]. S-methyl-5-thio-D-ribose 1-phosphate transport via diffusion, no gene assigned.
- ATP [cytosol] + Fe2+ [extracellular space] + H2O [cytosol] → ADP [cytosol] + Fe2+ [cytosol] + H+ [cytosol] + Phosphate [cytosol]. Iron (II) transport via ABC system, encoded by WP_008760766.1 or WP_008766586.1 or WP_008767925.1.
- ATP [cytosol] + Iron (Fe3+) [extracellular space] + H2O [cytosol] → ADP [cytosol] + Iron (Fe3+) [cytosol] + H+ [cytosol] + Phosphate [cytosol]. Iron (III) transport via ABC system (EC 3.6.3.30), encoded by WP_008761546.1 or WP_008766585.1 or WP_008766586.1 or WP_011107930.1 or WP_011108986.1 or (WP_008761546.1 and WP_008766585.1) or (WP_008766585.1 and WP_008766586.1) or (WP_008766585.1 and WP_011107930.1).
- ATP [cytosol] + 2 Citrate [extracellular space] + Iron (Fe3+) [extracellular space] + H2O [cytosol] → ADP [cytosol] + 2 Citrate [cytosol] + Iron (Fe3+) [cytosol] + H+ [cytosol] + Phosphate [cytosol]. Iron  III  dicitrate transport via ABC system, encoded by WP_004311292.1 or WP_008766586.1 or WP_011107767.1 or (WP_004311292.1 and WP_008766586.1).
- Galactitol [extracellular space] + Phosphoenolpyruvate [cytosol] → Galactitol 1-phosphate [cytosol] + Pyruvate [cytosol]. Galactitol transport via PEP:Pyr PTS, encoded by WP_011109102.1.
- D-Galacturonate [extracellular space] + H+ [extracellular space] → D-Galacturonate [cytosol] + H+ [cytosol]. D-galacturonate transport via proton symport, reversible, encoded by WP_008764329.1.
- D-Galactose [extracellular space] + H+ [extracellular space] → D-Galactose [cytosol] + H+ [cytosol]. D galactose transport in via proton symport, encoded by WP_008762539.1 or WP_008766062.1.
- D-Glucuronate [extracellular space] + H+ [extracellular space] → D-Glucuronate [cytosol] + H+ [cytosol]. D-glucuronate transport via proton symport, reversible, encoded by WP_008764329.1.
- ATP [cytosol] + L-Glutamine [extracellular space] + H2O [cytosol] → ADP [cytosol] + L-Glutamine [cytosol] + H+ [cytosol] + Phosphate [cytosol]. L-glutamine transport via ABC system (EC 3.6.3.21), encoded by WP_008764109.1 or WP_032840608.1.
- ATP [cytosol] + Beta-1,3/1,4-glucan (Barley, n=6, Glc beta1->3,4 Glc) [extracellular space] + H2O [cytosol] → ADP [cytosol] + Beta-1,3/1,4-glucan (Barley, n=6, Glc beta1->3,4 Glc) [cytosol] + H+ [cytosol] + Phosphate [cytosol]. Glucan transport via ATP transporter, no gene assigned.
- ATP [cytosol] + Beta-1,3/1,4-glucan (Barley, n=4, Glc beta1->3,4 Glc) [extracellular space] + H2O [cytosol] → ADP [cytosol] + Beta-1,3/1,4-glucan (Barley, n=4, Glc beta1->3,4 Glc) [cytosol] + H+ [cytosol] + Phosphate [cytosol]. Glucan transport via ATP transporter, no gene assigned.
- ATP [cytosol] + L-Glutamate [extracellular space] + H2O [cytosol] → ADP [cytosol] + L-Glutamate [cytosol] + H+ [cytosol] + Phosphate [cytosol]. L-glutamate transport via ABC system (EC 3.6.3.21), encoded by WP_008764109.1 or WP_008765150.1 or WP_032840608.1.
- Glycerol 3-phosphate [extracellular space] + H+ [extracellular space] → Glycerol 3-phosphate [cytosol] + H+ [cytosol]. Glycerol 3 phosphate transport in via proton symport, encoded by WP_008766760.1.
- ATP [cytosol] + Glycine betaine [extracellular space] + H2O [cytosol] → ADP [cytosol] + Glycine betaine [cytosol] + H+ [cytosol] + Phosphate [cytosol]. Glycine betaine transport via ABC system, encoded by WP_008759988.1 or (WP_008763296.1 and WP_008767787.1) or (WP_008763296.1 and WP_008763297.1 and WP_008767787.1).
- Glycerol 3-phosphate [extracellular space] + Phosphate [cytosol] → Glycerol 3-phosphate [cytosol] + Phosphate [extracellular space]. Glycerol-3-phosphate : phosphate antiporter, encoded by WP_011107160.1.
- ATP [cytosol] + Gly-Cys [extracellular space] + H2O [cytosol] → ADP [cytosol] + Gly-Cys [cytosol] + Phosphate [cytosol]. Gly-Cys ABC transporters, encoded by WP_008764544.1.
- ATP [cytosol] + Gly-Gln [extracellular space] + H2O [cytosol] → ADP [cytosol] + Gly-Gln [cytosol] + H+ [cytosol] + Phosphate [cytosol]. Dipeptide transport via ABC system gly-gln, encoded by WP_008764544.1.
- ATP [cytosol] + Glycine-glycine-glutamine tripeptide [extracellular space] + H2O [cytosol] → ADP [cytosol] + Glycine-glycine-glutamine tripeptide [cytosol] + H+ [cytosol] + Phosphate [cytosol]. Tripeptide transport, encoded by WP_008764544.1.
- ATP [cytosol] + Gly-Leu [extracellular space] + H2O [cytosol] → ADP [cytosol] + Gly-Leu [cytosol] + Phosphate [cytosol]. Gly-Leu ABC transporters, encoded by WP_008764544.1.
- ATP [cytosol] + Gly-Met [extracellular space] + H2O [cytosol] → ADP [cytosol] + Gly-Met [cytosol] + H+ [cytosol] + Phosphate [cytosol]. Dipeptide transport via ABC system gly-met, encoded by WP_008764544.1.
- ATP [cytosol] + Gly-Phe [extracellular space] + H2O [cytosol] → ADP [cytosol] + Gly-Phe [cytosol] + Phosphate [cytosol]. Gly-Phe ABC transporters, encoded by WP_008764544.1.
- ATP [cytosol] + Gly-Tyr [extracellular space] + H2O [cytosol] → ADP [cytosol] + Gly-Tyr [cytosol] + Phosphate [cytosol]. Gly-Try ABC transporters, encoded by WP_008764544.1.
- ATP [cytosol] + Reduced glutathione [extracellular space] + H2O [cytosol] → ADP [cytosol] + Reduced glutathione [cytosol] + H+ [cytosol] + Phosphate [cytosol]. Glutathione transport, encoded by WP_008764109.1 or WP_008765150.1 or WP_011108986.1.
- Hydrogen sulfide [cytosol] ⇌ Hydrogen sulfide [extracellular space]. H2s transport (diffusion), spontaneous (no gene).
- Hydrogen [cytosol] ⇌ Hydrogen [extracellular space]. Hydrogen transport, no gene assigned.
- ATP [cytosol] + H2O [cytosol] + L-Histidine [extracellular space] → ADP [cytosol] + H+ [cytosol] + L-Histidine [cytosol] + Phosphate [cytosol]. L-histidine transport via ABC system (EC 3.6.3.21), encoded by WP_008764109.1.
- 4-Amino-5-hydroxymethyl-2-methylpyrimidine [extracellular space] + ATP [cytosol] + H2O [cytosol] → 4-Amino-5-hydroxymethyl-2-methylpyrimidine [cytosol] + ADP [cytosol] + H+ [cytosol] + Phosphate [cytosol]. Hydroxymethl pyrimidine phosphate ABC transport, encoded by WP_011108986.1.
- Sodium [extracellular space] + Succinate [extracellular space] → Sodium [cytosol] + Succinate [cytosol]. Na+/succinate symporter, encoded by WP_008762675.1.
- ATP [cytosol] + H2O [cytosol] + L-Isoleucine [extracellular space] → ADP [cytosol] + H+ [cytosol] + L-Isoleucine [cytosol] + Phosphate [cytosol]. L-isoleucine transport via ABC system, encoded by WP_008764109.1 or WP_011109330.1.
- ATP [cytosol] + H2O [cytosol] + Potassium [extracellular space] → ADP [cytosol] + H+ [cytosol] + Potassium [cytosol] + Phosphate [cytosol]. Potassium ABC transporter (EC 3.6.3.10, 3.6.3.12), encoded by WP_008760696.1 or WP_008763738.1 or (WP_008763738.1 and WP_008764090.1) or (WP_008763738.1 and WP_008764090.1 and WP_011108291.1).
- ATP [cytosol] + H2O [cytosol] + L-Leucine [extracellular space] → ADP [cytosol] + H+ [cytosol] + L-Leucine [cytosol] + Phosphate [cytosol]. L-leucine transport via ABC system, encoded by WP_008764109.1 or WP_011109330.1.
- H+ [extracellular space] + Lipoate [extracellular space] → H+ [cytosol] + Lipoate [cytosol]. Lipoate transport via proton symport, encoded by WP_008766154.1.
- ATP [cytosol] + H2O [cytosol] + Laminaribiose [extracellular space] → ADP [cytosol] + H+ [cytosol] + Laminaribiose [cytosol] + Phosphate [cytosol]. Laminoribiose transport via ABC-transporter, no gene assigned.
- ATP [cytosol] + H2O [cytosol] + Lysine-glutamine-glycine tripeptide [extracellular space] → ADP [cytosol] + H+ [cytosol] + Lysine-glutamine-glycine tripeptide [cytosol] + Phosphate [cytosol]. Tripeptide transport, encoded by WP_008764544.1.
- L-Malate [extracellular space] + Sodium [extracellular space] → L-Malate [cytosol] + Sodium [cytosol]. Namalate symporter, encoded by WP_008762675.1.
- ATP [cytosol] + H2O [cytosol] + Mannotetraose [extracellular space] → ADP [cytosol] + H+ [cytosol] + Mannotetraose [cytosol] + Phosphate [cytosol]. Mannotetraose transport via ABC transporter, no gene assigned.
- ATP [cytosol] + H2O [cytosol] + L methionine R oxide [extracellular space] → ADP [cytosol] + H+ [cytosol] + L methionine R oxide [cytosol] + Phosphate [cytosol]. L methionine R oxide transport via ABC system, encoded by WP_008766165.1.
- ATP [cytosol] + H2O [cytosol] + L Methionine S oxide [extracellular space] → ADP [cytosol] + H+ [cytosol] + L Methionine S oxide [cytosol] + Phosphate [cytosol]. L methionine S oxide transport via ABC system, encoded by WP_008766165.1.
- ATP [cytosol] + H2O [cytosol] + L-Methionine [extracellular space] → ADP [cytosol] + H+ [cytosol] + L-Methionine [cytosol] + Phosphate [cytosol]. L-methionine transport via ABC system, encoded by WP_008764109.1 or WP_008766165.1.
- Fumarate [extracellular space] + Sodium [extracellular space] → Fumarate [cytosol] + Sodium [cytosol]. Na+/fumarate symporter, encoded by WP_008762675.1.
- ATP [cytosol] + H2O [cytosol] + Manganese [extracellular space] → ADP [cytosol] + H+ [cytosol] + Manganese [cytosol] + Phosphate [cytosol]. Manganese transport via ABC system (EC 3.6.3.35), encoded by WP_011107930.1 or WP_032813763.1 or (WP_008759703.1 and WP_011108714.1 and WP_062696006.1).
- H+ [extracellular space] + Manganese [extracellular space] → H+ [cytosol] + Manganese [cytosol]. Manganese transport in via proton symport, encoded by WP_032840969.1.
- ATP [cytosol] + H2O [cytosol] + Molybdate [extracellular space] → ADP [cytosol] + H+ [cytosol] + Molybdate [cytosol] + Phosphate [cytosol]. Molybdate transport via ABC system (EC 3.6.3.29), encoded by WP_008759988.1.
- 4 H+ [cytosol] + Sodium [cytosol] + NADH [cytosol] + Ubiquinone-8 [cytosol] → 3 H+ [periplasm] + Sodium [periplasm] + NAD+ [cytosol] + Ubiquinol-8 [cytosol]. NADH: quinone oxidoreductas, NQR-type, encoded by WP_008763477.1 and WP_008763479.1 and WP_008763480.1 and WP_008763481.1 and WP_008765874.1.
- Potassium [periplasm] + Sodium [periplasm] → Potassium [cytosol] + Sodium [cytosol]. Potassium/sodium symport system (periplasm), encoded by WP_011109365.1.
- H+ [periplasm] + Ammonium [periplasm] → H+ [cytosol] + Ammonium [cytosol]. Ammonia ireversible transport (periplasm), encoded by WP_008765058.1.
- H+ [periplasm] + Octadecenoate (n-C18:1) [periplasm] → H+ [cytosol] + Octadecenoate (n-C18:1) [cytosol]. Octadecenoate transport via proton symport, no gene assigned.
- Pimelate [extracellular space] → Pimelate [cytosol]. PIMEtr, no gene assigned.
- ATP [cytosol] + H2O [cytosol] + Phosphate [extracellular space] → ADP [cytosol] + H+ [cytosol] + 2 Phosphate [cytosol]. Phosphate transport via ABC system (EC 3.6.3.27), encoded by WP_008763547.1 or WP_010538553.1 or (WP_010538553.1 and WP_010538554.1 and WP_010538556.1 and WP_011107710.1).
- H2O [cytosol] + Sodium [cytosol] + Diphosphate [cytosol] → H+ [cytosol] + Sodium [extracellular space] + 2 Phosphate [cytosol]. Inorganic diphosphatase (sodium translocation), encoded by WP_008767612.1.
- ATP [cytosol] + H2O [cytosol] + Diphosphate [extracellular space] → ADP [cytosol] + H+ [cytosol] + Phosphate [cytosol] + Diphosphate [cytosol]. Diphosphate transport in via ABC system, encoded by WP_010538553.1.
- ATP [cytosol] + H2O [cytosol] + L-Proline [extracellular space] → ADP [cytosol] + H+ [cytosol] + Phosphate [cytosol] + L-Proline [cytosol]. L-proline transport via ABC system, encoded by WP_008764109.1 or WP_011107930.1 or (WP_008763296.1 and WP_008767787.1) or (WP_008763296.1 and WP_008763297.1 and WP_008767787.1).
- ATP [cytosol] + H2O [cytosol] + Putrescine [extracellular space] → ADP [cytosol] + H+ [cytosol] + Phosphate [cytosol] + Putrescine [cytosol]. Putrescine transport via ABC system (EC 3.6.3.31), encoded by WP_008762997.1 or (WP_008762997.1 and WP_008762998.1 and WP_008762999.1 and WP_011107690.1).
- H+ [extracellular space] + Raffinose [extracellular space] → H+ [cytosol] + Raffinose [cytosol]. Raffinose transport in via proton symport, no gene assigned.
- H+ [extracellular space] + Riboflavin C17H20N4O6 [extracellular space] → H+ [cytosol] + Riboflavin C17H20N4O6 [cytosol]. Riboflavin transport in via proton symport, encoded by WP_011107699.1.
- ATP [cytosol] + H2O [cytosol] + Serine-glutamine-glycine tripeptide [extracellular space] → ADP [cytosol] + H+ [cytosol] + Phosphate [cytosol] + Serine-glutamine-glycine tripeptide [cytosol]. Tripeptide transport, encoded by WP_008764544.1.
- ATP [cytosol] + H2O [cytosol] + Iron bound extracellular staphyloferrin B [extracellular space] → ADP [cytosol] + Fe2+ [cytosol] + H+ [cytosol] + Phosphate [cytosol] + Staphyloferrin B [cytosol]. Siderophore Mediated Iron Acquisition: Staphyloferrin A transport via ABC, encoded by WP_008766586.1.
- Staphyloferrin B [cytosol] → Staphyloferrin B [extracellular space]. STFRNBt, no gene assigned.
- ATP [cytosol] + H2O [cytosol] + Iron bound extracellular staphyloferrin A [extracellular space] → ADP [cytosol] + Fe2+ [cytosol] + H+ [cytosol] + Phosphate [cytosol] + Staphyloferrin A [cytosol]. Siderophore Mediated Iron Acquisition: Staphyloferrin B transport via ABC, encoded by WP_008766586.1.
- ATP [cytosol] + H2O [cytosol] + Staphyloferrin A [cytosol] → ADP [cytosol] + H+ [cytosol] + Phosphate [cytosol] + Staphyloferrin A [extracellular space]. Siderophore Mediated Iron Acquisition: Staphyloferrin A export, encoded by WP_008766586.1.
- H+ [extracellular space] + Sulfate [extracellular space] → H+ [cytosol] + Sulfate [cytosol]. Sulfate transport in via proton symport, encoded by WP_011108696.1.
- ATP [cytosol] + H2O [cytosol] + Spermidine [extracellular space] → ADP [cytosol] + H+ [cytosol] + Phosphate [cytosol] + Spermidine [cytosol]. Spermidine transport via ABC system (EC 3.6.3.31), encoded by WP_008762997.1 or WP_008762999.1.
- ATP [cytosol] + H2O [cytosol] + Sulfate [extracellular space] → ADP [cytosol] + H+ [cytosol] + Phosphate [cytosol] + Sulfate [cytosol]. Sulfate transport via ABC system (EC 3.6.3.25), encoded by WP_011107930.1.
- Sulfur [extracellular space] ⇌ Sulfur [cytosol]. Sulfur diffusion, spontaneous (no gene).
- D-tartrate [extracellular space] ⇌ D-tartrate [cytosol]. D-tartrate transport (transport mechanism unknown - evidence from biolog data), no gene assigned.
- ATP [cytosol] + H2O [cytosol] + Thiamin [extracellular space] → ADP [cytosol] + H+ [cytosol] + Phosphate [cytosol] + Thiamin [cytosol]. Thiamine transport via ABC system, encoded by WP_011108986.1.
- ATP [cytosol] + H2O [cytosol] + Thiosulfate [extracellular space] → ADP [cytosol] + H+ [cytosol] + Phosphate [cytosol] + Thiosulfate [cytosol]. Thiosulfate transport via ABC system (EC 3.6.3.25), encoded by WP_011107930.1.
- H+ [extracellular space] + Tetracycline [cytosol] → H+ [cytosol] + Tetracycline [extracellular space]. Tetracyline/H+ Antiport, encoded by WP_008763377.1.
- ATP [cytosol] + H2O [cytosol] + L-Valine [extracellular space] → ADP [cytosol] + H+ [cytosol] + Phosphate [cytosol] + L-Valine [cytosol]. L-valine transport via ABC system, encoded by WP_008764109.1 or WP_011109330.1.
- H+ [extracellular space] + Xanthine [extracellular space] → H+ [cytosol] + Xanthine [cytosol]. Xanthine transport in via proton symport, encoded by WP_008764627.1.
- ATP [cytosol] + H2O [cytosol] + Xylotriose [extracellular space] → ADP [cytosol] + H+ [cytosol] + Phosphate [cytosol] + Xylotriose [cytosol]. Xylotriose ABC transport, no gene assigned.
- ATP [cytosol] + H2O [cytosol] + Xylan (4 backbone units, 1 glcur side chain) [extracellular space] → ADP [cytosol] + H+ [cytosol] + Phosphate [cytosol] + Xylan (4 backbone units, 1 glcur side chain) [cytosol]. Oligo-xylan ABC transport, no gene assigned.
- ATP [cytosol] + H2O [cytosol] + Xylobiose [extracellular space] → ADP [cytosol] + H+ [cytosol] + Phosphate [cytosol] + Xylobiose [cytosol]. Xylobiose ABC transport, no gene assigned.
- ATP [cytosol] + H2O [cytosol] + D-Xylose [extracellular space] → ADP [cytosol] + H+ [cytosol] + Phosphate [cytosol] + D-Xylose [cytosol]. D-xylose transport via ABC system, encoded by WP_061474082.1.
- H+ [extracellular space] + D-Xylose [extracellular space] → H+ [cytosol] + D-Xylose [cytosol]. D-xylose transport in via proton symport, encoded by WP_008766062.1.
- Folate [extracellular space] → Folate [cytosol]. Facilitated diffusion, encoded by WP_011107699.1.
- R Acetoin [extracellular space] + ATP [cytosol] + H2O [cytosol] → R Acetoin [cytosol] + ADP [cytosol] + H+ [cytosol] + Phosphate [cytosol]. Acetoin transport via ABC system, encoded by WP_011107844.1 or (WP_008761370.1 and WP_011107699.1).
- R Acetoin [cytosol] + ATP [cytosol] + H2O [cytosol] → R Acetoin [extracellular space] + ADP [cytosol] + H+ [cytosol] + Phosphate [cytosol]. Acetoin efflux  via ABC system, encoded by WP_008761370.1 and WP_011107699.1.
- Co2+ [cytosol] ⇌ Co2+ [extracellular space]. Cobalt (Co+2) transport via diffusion (extracellular to cytoplasm), encoded by WP_008760394.1 or WP_008763494.1 or WP_008763680.1.
- ATP [cytosol] + Co2+ [extracellular space] + H2O [cytosol] → ADP [cytosol] + Co2+ [cytosol] + H+ [cytosol] + Phosphate [cytosol]. Cobalt transport via ABC system, encoded by WP_008763451.1 or WP_008767082.1 or WP_008767969.1.
- ATP [cytosol] + Copper [extracellular space] + H2O [cytosol] → ADP [cytosol] + Copper [cytosol] + H+ [cytosol] + Phosphate [cytosol]. Copper transport via ABC system (EC 3.6.3.4), encoded by WP_008765859.1.
- ATP [cytosol] + Copper [cytosol] + H2O [cytosol] → ADP [cytosol] + Copper [extracellular space] + H+ [cytosol] + Phosphate [cytosol]. Copper export via ATPase (EC 3.6.3.4), encoded by WP_008765859.1.
- ATP [cytosol] + H2O [cytosol] + D-Methionine [extracellular space] → ADP [cytosol] + H+ [cytosol] + D-Methionine [cytosol] + Phosphate [cytosol]. D-methionine transport via ABC system, encoded by WP_008763401.1 or WP_008764109.1 or WP_008766165.1.
- H+ [extracellular space] + D-Methionine [cytosol] → H+ [cytosol] + D-Methionine [extracellular space]. Methionine antiporter, encoded by WP_008764994.1.
- ATP [cytosol] + H2O [cytosol] + Magnesium [extracellular space] → ADP [cytosol] + H+ [cytosol] + Magnesium [cytosol] + Phosphate [cytosol]. Magnesium transport via ABC system (EC 3.6.3.2), encoded by WP_008763680.1.
- Magnesium [cytosol] ⇌ Magnesium [extracellular space]. Magnesium transport in/out via permease (no H+), encoded by WP_008760394.1 or WP_008760927.1 or WP_008763494.1 or WP_008763680.1.
- ATP [cytosol] + H2O [cytosol] + Nickel [extracellular space] → ADP [cytosol] + H+ [cytosol] + Nickel [cytosol] + Phosphate [cytosol]. Nickel transport via ABC system (EC 3.6.3.24), encoded by WP_008762400.1.
- Nickel [cytosol] ⇌ Nickel [extracellular space]. Nickel transport in/out via permease(noH+), encoded by WP_008760394.1.
- ATP [cytosol] + H2O [cytosol] + D-Ribose [extracellular space] → ADP [cytosol] + H+ [cytosol] + Phosphate [cytosol] + D-Ribose [cytosol]. D-ribose transport via ABC system (EC 3.6.3.17), encoded by WP_061474082.1 or (WP_011107325.1 and WP_172461661.1).
- ATP [cytosol] + H2O [cytosol] + D-Ribose [cytosol] → ADP [cytosol] + H+ [cytosol] + Phosphate [cytosol] + D-Ribose [extracellular space]. D ribose transport out via ABC system, encoded by WP_011107325.1 and WP_172461661.1.
- H+ [extracellular space] + Potassium [extracellular space] + Zinc [cytosol] → H+ [cytosol] + Potassium [cytosol] + Zinc [extracellular space]. Zinc transport out via antiport, encoded by WP_008765023.1.
- ATP [cytosol] + H2O [cytosol] + Zinc [extracellular space] → ADP [cytosol] + H+ [cytosol] + Phosphate [cytosol] + Zinc [cytosol]. Zinc transport via ABC system (EC 3.6.3.5), encoded by WP_008767969.1 or WP_011107930.1 or WP_032840776.1 or (WP_008759703.1 and WP_011108714.1 and WP_062696006.1).

Genes: WP_011107844.1, WP_008761370.1, WP_011107699.1, WP_008764544.1, WP_008764109.1, WP_011109330.1, WP_008766062.1, WP_008765150.1, WP_008767915.1, WP_032840776.1, WP_008765023.1, WP_008759988.1, WP_008760394.1, WP_008763494.1, WP_008763680.1, WP_008763451.1, WP_008767082.1, WP_008767969.1, WP_008763311.1, WP_011107201.1, WP_008760864.1, WP_008765859.1, WP_011109272.1, WP_008760766.1, WP_008766586.1, WP_008767925.1, WP_008761546.1, WP_008766585.1, WP_011107930.1, WP_011108986.1, WP_004311292.1, WP_011107767.1, WP_011109102.1, WP_008764329.1, WP_008762539.1, WP_032840608.1, WP_008766760.1, WP_008763296.1, WP_008767787.1, WP_008763297.1, WP_011107160.1, WP_008762675.1, WP_008760696.1, WP_008763738.1, WP_008764090.1, WP_011108291.1, WP_008760381.1, WP_011109281.1, WP_008766154.1, WP_008763401.1, WP_008766165.1, WP_008764994.1, WP_008760927.1, WP_032813763.1, WP_008759703.1, WP_011108714.1, WP_062696006.1, WP_032840969.1, WP_008763477.1, WP_008763479.1, WP_008763480.1, WP_008763481.1, WP_008765874.1, WP_011109365.1, WP_008765058.1, WP_008762400.1, WP_008763547.1, WP_010538553.1, WP_010538554.1, WP_010538556.1, WP_011107710.1, WP_008767612.1, WP_008762997.1, WP_008762998.1, WP_008762999.1, WP_011107690.1, WP_061474082.1, WP_011107325.1, WP_172461661.1, WP_011108696.1, WP_008763377.1, WP_008764627.1